A KEGG organism pathway
Organism: Pseudarthrobacter chlorophenolicus (Prokaryotes > Bacteria > Actinomycetota > Pseudarthrobacter) (part 2 of 8)
Genes are placed on KEGG's reference pathway by orthology. The organism may not use every step.

Reaction sequence 13
5. O-Phospho-L-homoserine <=> L-Threonine. O-Phospho-L-homoserine + H2O <=> L-Threonine + Orthophosphate (R01466, EC 4.2.3.1). Catalysed by threonine synthase: Achl_2355.

Reaction sequence 14
1. UDP <=> dUDP. Reaction R02018 (Achl_2117, Achl_4460, Achl_2116, Achl_4465), as in step 7 of reaction sequence 9.
2. dUDP <=> dUTP. Reaction R02331 (Achl_2149), as in step 8 of reaction sequence 9.
3. dUTP <=> dUMP. dUTP + H2O <=> dUMP + Diphosphate (R02100, EC 3.6.1.23). Catalysed by dUTP diphosphatase: Achl_1629, Achl_4015.
4. dUMP <=> dTMP. dUMP + 5,10-Methylenetetrahydrofolate <=> Dihydrofolate + dTMP (R02101, EC 2.1.1.45). Catalysed by thymidylate synthase: Achl_2730, Achl_4491.
5. dTMP <=> dTDP. ATP + dTMP <=> ADP + dTDP (R02094, EC 2.7.4.9). Catalysed by dTMP kinase: Achl_0843, Achl_3422.
6. dTDP <=> dTTP. ATP + dTDP <=> ADP + dTTP (R02093, EC 2.7.4.6). Catalysed by nucleoside-diphosphate kinase: Achl_2149.

Reaction sequence 15
1. Betaine <=> N,N-Dimethylglycine. Betaine + NADH + H+ + Oxygen <=> N,N-Dimethylglycine + NAD+ + Formaldehyde + H2O (R13016, EC 1.14.13.251). Catalysed by glycine betaine monooxygenase A: Achl_3689; glycine betaine monooxygenase B: Achl_3690.
2. N,N-Dimethylglycine <=> Sarcosine. N,N-Dimethylglycine + Tetrahydrofolate + Oxygen <=> Sarcosine + 5,10-Methylenetetrahydrofolate + Hydrogen peroxide (R01564, EC 1.5.3.10). Catalysed by dimethylglycine oxidase: Achl_3463, Achl_3469.
3. Sarcosine <=> Glycine. Sarcosine + H2O + Oxygen <=> Glycine + Formaldehyde + Hydrogen peroxide (R00610, EC 1.5.3.1). Catalysed by sarcosine oxidase: Achl_3521, Achl_3678; sarcosine oxidase, subunit alpha: Achl_3593; sarcosine oxidase, subunit beta: Achl_3595; sarcosine oxidase, subunit delta: Achl_3594; sarcosine oxidase, subunit gamma: Achl_3592. Alternatively: Sarcosine + Tetrahydrofolate + Oxygen <=> Glycine + 5,10-Methylenetetrahydrofolate + Hydrogen peroxide (R12967, EC 1.5.3.24). Catalysed by sarcosine oxidase, subunit alpha: Achl_3593; sarcosine oxidase, subunit beta: Achl_3595; sarcosine oxidase, subunit delta: Achl_3594; sarcosine oxidase, subunit gamma: Achl_3592.
4. Glycine <=> L-Serine. 5,10-Methylenetetrahydrofolate + Glycine + H2O <=> Tetrahydrofolate + L-Serine (R00945, EC 2.1.2.1). Catalysed by glycine hydroxymethyltransferase: Achl_0535, Achl_1189, Achl_3596.
5. L-Serine <=> Pyruvate. L-Serine <=> Pyruvate + Ammonia (R00220, EC 4.3.1.17, 4.3.1.19). Catalysed by L-serine dehydratase: Achl_0534, Achl_0883, Achl_3591; threonine dehydratase: Achl_1237, Achl_3420.

Reaction sequence 16
1. L-Glutamate <=> N-Acetyl-L-glutamate. Acetyl-CoA + L-Glutamate <=> CoA + N-Acetyl-L-glutamate (R00259, EC 2.3.1.1). Catalysed by amino-acid N-acetyltransferase: Achl_0334; glutamate N-acetyltransferase / amino-acid N-acetyltransferase: Achl_1498; N-acetylglutamate synthase: Achl_2021.
2. N-Acetyl-L-glutamate <=> N-Acetyl-L-glutamate 5-phosphate. ATP + N-Acetyl-L-glutamate <=> ADP + N-Acetyl-L-glutamate 5-phosphate (R02649, EC 2.7.2.8). Catalysed by acetylglutamate kinase: Achl_1499.
3. N-Acetyl-L-glutamate 5-phosphate <=> N-Acetyl-L-glutamate 5-semialdehyde. N-Acetyl-L-glutamate 5-semialdehyde + Orthophosphate + NADP+ <=> N-Acetyl-L-glutamate 5-phosphate + NADPH + H+ (R03443, EC 1.2.1.38). Catalysed by N-acetyl-gamma-glutamyl-phosphate reductase: Achl_1497.
4. N-Acetyl-L-glutamate 5-semialdehyde <=> N-Acetylornithine. N-Acetylornithine + 2-Oxoglutarate <=> N-Acetyl-L-glutamate 5-semialdehyde + L-Glutamate (R02283, EC 2.6.1.11). Catalysed by acetylornithine/N-succinyldiaminopimelate aminotransferase: Achl_1500.
5. N-Acetylornithine <=> L-Ornithine. N-Acetylornithine + L-Glutamate <=> L-Ornithine + N-Acetyl-L-glutamate (R02282, EC 2.3.1.35). Catalysed by glutamate N-acetyltransferase / amino-acid N-acetyltransferase: Achl_1498.

Reaction sequence 17
1. IMP <=> Xanthosine 5'-phosphate. IMP + NAD+ + H2O <=> Xanthosine 5'-phosphate + NADH + H+ (R01130, EC 1.1.1.205). Catalysed by IMP dehydrogenase: Achl_2581, Achl_2587.
2. Xanthosine 5'-phosphate <=> GMP. ATP + Xanthosine 5'-phosphate + Ammonia <=> AMP + Diphosphate + GMP (R01230, EC 6.3.5.2). Catalysed by GMP synthase (glutamine-hydrolysing): Achl_1315, Achl_2576. Alternatively: ATP + Xanthosine 5'-phosphate + L-Glutamine + H2O <=> AMP + Diphosphate + GMP + L-Glutamate (R01231, EC 6.3.5.2). Catalysed by GMP synthase (glutamine-hydrolysing): Achl_1315, Achl_2576.
3. GMP <=> GDP. ATP + GMP <=> ADP + GDP (R00332, EC 2.7.4.8). Catalysed by guanylate kinase: Achl_1996.
4. GDP <=> GTP. ATP + GDP <=> ADP + GTP (R00330, EC 2.7.4.6). Catalysed by nucleoside-diphosphate kinase: Achl_2149.

Reaction sequence 18
1. UMP <=> UDP. ATP + UMP <=> ADP + UDP (R00158, EC 2.7.4.22). Catalysed by uridylate kinase: Achl_1386.
2. UDP <=> UTP. ATP + UDP <=> ADP + UTP (R00156, EC 2.7.4.6). Catalysed by nucleoside-diphosphate kinase: Achl_2149.
3. UTP <=> CTP. ATP + UTP + Ammonia <=> ADP + Orthophosphate + CTP (R00571, EC 6.3.4.2). Catalysed by CTP synthase: Achl_1518. Alternatively: ATP + UTP + L-Glutamine + H2O <=> ADP + Orthophosphate + CTP + L-Glutamate (R00573, EC 6.3.4.2). Catalysed by CTP synthase: Achl_1518.
4. CTP <=> CDP. ATP + CDP <=> ADP + CTP (R00570, EC 2.7.4.6). Catalysed by nucleoside-diphosphate kinase: Achl_2149.

Reaction sequence 19
1. D-Glucuronate <=> D-Fructuronate (R01482, EC 5.3.1.12). Catalysed by glucuronate isomerase: Achl_0787.
2. D-Fructuronate <=> D-Mannonate. D-Mannonate + NAD+ <=> D-Fructuronate + NADH + H+ (R02454, EC 1.1.1.57). Catalysed by fructuronate reductase: Achl_0788, Achl_1006.
3. D-Mannonate <=> 2-Dehydro-3-deoxy-D-gluconate. D-Mannonate <=> 2-Dehydro-3-deoxy-D-gluconate + H2O (R05606, EC 4.2.1.8). Catalysed by mannonate dehydratase: Achl_0790, Achl_1004.
4. 2-Dehydro-3-deoxy-D-gluconate <=> 2-Dehydro-3-deoxy-6-phospho-D-gluconate. ATP + 2-Dehydro-3-deoxy-D-gluconate <=> ADP + 2-Dehydro-3-deoxy-6-phospho-D-gluconate (R01541, EC 2.7.1.45). Catalysed by 2-dehydro-3-deoxygluconokinase: Achl_1005.
5. 2-Dehydro-3-deoxy-6-phospho-D-gluconate <=> Pyruvate + D-Glyceraldehyde 3-phosphate. 2-Dehydro-3-deoxy-6-phospho-D-gluconate <=> D-Glyceraldehyde 3-phosphate + Pyruvate (R05605, EC 4.1.2.14). Catalysed by 2-dehydro-3-deoxyphosphogluconate aldolase / (4S)-4-hydroxy-2-oxoglutarate aldolase: Achl_1007, Achl_3696.

Reaction sequence 20
1. 2-Oxoglutarate + Enzyme N6-(lipoyl)lysine => [Dihydrolipoyllysine-residue succinyltransferase] S-succinyldihydrolipoyllysine. 2-Oxoglutarate + Thiamin diphosphate <=> 3-Carboxy-1-hydroxypropyl-ThPP + CO2 (R00621, EC 1.2.4.2). Catalysed by multifunctional 2-oxoglutarate metabolism enzyme: Achl_2379. Then: 3-Carboxy-1-hydroxypropyl-ThPP + Enzyme N6-(lipoyl)lysine <=> [Dihydrolipoyllysine-residue succinyltransferase] S-succinyldihydrolipoyllysine + Thiamin diphosphate (R03316, EC 1.2.4.2). Catalysed by multifunctional 2-oxoglutarate metabolism enzyme: Achl_2379. Alternatively: 2-Oxoglutarate + Enzyme N6-(lipoyl)lysine <=> [Dihydrolipoyllysine-residue succinyltransferase] S-succinyldihydrolipoyllysine + CO2 (R01700, EC 1.2.4.2). Catalysed by multifunctional 2-oxoglutarate metabolism enzyme: Achl_2379.
2. [Dihydrolipoyllysine-residue succinyltransferase] S-succinyldihydrolipoyllysine => Succinyl-CoA + Enzyme N6-(dihydrolipoyl)lysine. Succinyl-CoA + Enzyme N6-(dihydrolipoyl)lysine <=> CoA + [Dihydrolipoyllysine-residue succinyltransferase] S-succinyldihydrolipoyllysine (R02570, EC 2.3.1.61). Catalysed by multifunctional 2-oxoglutarate metabolism enzyme: Achl_2379.
3. Enzyme N6-(dihydrolipoyl)lysine <=> Enzyme N6-(lipoyl)lysine. Enzyme N6-(dihydrolipoyl)lysine + NAD+ <=> Enzyme N6-(lipoyl)lysine + NADH + H+ (R07618, EC 1.8.1.4). Catalysed by dihydrolipoyl dehydrogenase: Achl_1606.
4. Succinyl-CoA <=> Succinate. ATP + Succinate + CoA <=> ADP + Orthophosphate + Succinyl-CoA (R00405, EC 6.2.1.5). Catalysed by succinyl-CoA synthetase alpha subunit: Achl_0933; succinyl-CoA synthetase beta subunit: Achl_0932.
5. Succinate <=> Fumarate. Quinone + Succinate <=> Hydroquinone + Fumarate (R02164, EC 1.3.5.1). Catalysed by succinate dehydrogenase flavoprotein subunit: Achl_1202, Achl_4578; succinate dehydrogenase iron-sulfur subunit: Achl_1201; succinate dehydrogenase cytochrome b subunit: Achl_1204; succinate dehydrogenase membrane anchor subunit: Achl_1203.
6. Fumarate <=> (S)-Malate. (S)-Malate <=> Fumarate + H2O (R01082, EC 4.2.1.2). Catalysed by fumarate hydratase, class II: Achl_1252.
7. (S)-Malate <=> Oxaloacetate. (S)-Malate + Quinone <=> Oxaloacetate + Hydroquinone (R00361, EC 1.1.5.4). Catalysed by malate dehydrogenase (quinone): Achl_2286.

Reaction sequence 21
1. L-Aspartate <=> Iminoaspartate. L-Aspartate + Oxygen <=> Iminoaspartate + Hydrogen peroxide (R00481, EC 1.4.3.16). Catalysed by L-aspartate oxidase: Achl_2296.
2. Iminoaspartate <=> Quinolinate. Quinolinate + 2 H2O + Orthophosphate <=> Iminoaspartate + Glycerone phosphate (R04292, EC 2.5.1.72). Catalysed by quinolinate synthase: Achl_2297.
3. Quinolinate <=> Nicotinate D-ribonucleotide. Nicotinate D-ribonucleotide + Diphosphate + CO2 <=> Quinolinate + 5-Phospho-alpha-D-ribose 1-diphosphate (R03348, EC 2.4.2.19). Catalysed by nicotinate-nucleotide pyrophosphorylase (carboxylating): Achl_2295.
4. Nicotinate D-ribonucleotide <=> Deamino-NAD+. ATP + Nicotinate D-ribonucleotide <=> Diphosphate + Deamino-NAD+ (R03005, EC 2.7.7.1, 2.7.7.18). Catalysed by nicotinate-nucleotide adenylyltransferase: Achl_2139; HTH-type transcriptional regulator, transcriptional repressor of NAD biosynthesis genes: Achl_2567.
5. Deamino-NAD+ <=> NAD+. ATP + Deamino-NAD+ + Ammonia <=> AMP + Diphosphate + NAD+ (R00189, EC 6.3.1.5). Catalysed by NAD+ synthase: Achl_0651.

Reaction sequence 22
1. Pantothenate <=> D-4'-Phosphopantothenate. ATP + Pantothenate <=> ADP + D-4'-Phosphopantothenate (R03018, EC 2.7.1.33). Catalysed by type I pantothenate kinase: Achl_2622.
2. D-4'-Phosphopantothenate <=> (R)-4'-Phosphopantothenoyl-L-cysteine. CTP + D-4'-Phosphopantothenate + L-Cysteine <=> CMP + Diphosphate + (R)-4'-Phosphopantothenoyl-L-cysteine (R04231, EC 6.3.2.5). Catalysed by phosphopantothenoylcysteine decarboxylase / phosphopantothenate---cysteine ligase: Achl_1994.
3. (R)-4'-Phosphopantothenoyl-L-cysteine <=> Pantetheine 4'-phosphate. (R)-4'-Phosphopantothenoyl-L-cysteine <=> Pantetheine 4'-phosphate + CO2 (R03269, EC 4.1.1.36). Catalysed by phosphopantothenoylcysteine decarboxylase / phosphopantothenate---cysteine ligase: Achl_1994.
4. Pantetheine 4'-phosphate <=> Dephospho-CoA. ATP + Pantetheine 4'-phosphate <=> Diphosphate + Dephospho-CoA (R03035, EC 2.7.7.3). Catalysed by pantetheine-phosphate adenylyltransferase: Achl_2243.
5. Dephospho-CoA <=> CoA. ATP + Dephospho-CoA <=> ADP + CoA (R00130, EC 2.7.1.24). Catalysed by dephospho-CoA kinase: Achl_1809.

Reaction sequence 23
1. L-Methionine <=> S-Adenosyl-L-methionine. Orthophosphate + Diphosphate + S-Adenosyl-L-methionine <=> ATP + L-Methionine + H2O (R00177, EC 2.5.1.6). Catalysed by S-adenosylmethionine synthetase: Achl_1993.
2. S-Adenosyl-L-methionine <=> S-Adenosyl-L-homocysteine. S-Adenosyl-L-methionine + DNA cytosine <=> S-Adenosyl-L-homocysteine + 5-Methylcytosine in DNA (R04858, EC 2.1.1.37). Catalysed by DNA (cytosine-5)-methyltransferase 1: Achl_4185.
3. S-Adenosyl-L-homocysteine <=> L-Homocysteine. S-Adenosyl-L-homocysteine + H2O <=> Adenosine + L-Homocysteine (R00192, EC 3.13.2.1). Catalysed by adenosylhomocysteinase: Achl_1269.
4. L-Serine + L-Homocysteine <=> L-Cystathionine. L-Serine + L-Homocysteine <=> L-Cystathionine + H2O (R01290, EC 4.2.1.22). Catalysed by cystathionine beta-synthase: Achl_0289, Achl_2762.

Reaction sequence 24
1. IMP <=> N6-(1,2-Dicarboxyethyl)-AMP. GTP + IMP + L-Aspartate <=> GDP + Orthophosphate + N6-(1,2-Dicarboxyethyl)-AMP (R01135, EC 6.3.4.4). Catalysed by adenylosuccinate synthase: Achl_0667.
2. N6-(1,2-Dicarboxyethyl)-AMP <=> AMP. N6-(1,2-Dicarboxyethyl)-AMP <=> Fumarate + AMP (R01083, EC 4.3.2.2). Catalysed by adenylosuccinate lyase: Achl_3826.
3. AMP <=> ADP. ATP + AMP <=> 2 ADP (R00127, EC 2.7.4.3). Catalysed by adenylate kinase: Achl_2667.
4. ADP <=> ATP. ATP + NDP <=> ADP + Nucleoside triphosphate (R00331, EC 2.7.4.6). Catalysed by nucleoside-diphosphate kinase: Achl_2149.

Reaction sequence 25
1. Tetrahydrofolate <=> 5,10-Methylenetetrahydrofolate. Reaction R00945 (Achl_0535, Achl_1189, Achl_3596), as in step 4 of reaction sequence 15.
2. 5,10-Methylenetetrahydrofolate <=> 5,10-Methenyltetrahydrofolate. 5,10-Methylenetetrahydrofolate + NADP+ <=> 5,10-Methenyltetrahydrofolate + NADPH (R01220, EC 1.5.1.5). Catalysed by methylenetetrahydrofolate dehydrogenase (NADP+) / methenyltetrahydrofolate cyclohydrolase: Achl_1190, Achl_3465.
3. 5,10-Methenyltetrahydrofolate <=> 10-Formyltetrahydrofolate. 5,10-Methenyltetrahydrofolate + H2O <=> 10-Formyltetrahydrofolate + H+ (R01655, EC 3.5.4.9). Catalysed by methylenetetrahydrofolate dehydrogenase (NADP+) / methenyltetrahydrofolate cyclohydrolase: Achl_1190, Achl_3465; methenyltetrahydrofolate cyclohydrolase: Achl_3464.
4. 10-Formyltetrahydrofolate <=> Tetrahydrofolate. Tetrahydrofolate + Formate + ATP <=> ADP + Orthophosphate + 10-Formyltetrahydrofolate (R00943, EC 6.3.4.3). Catalysed by formate--tetrahydrofolate ligase: Achl_2610.

Reaction sequence 26 (genes listed for only part of it)
1. L-Histidine <=> Urocanate. L-Histidine <=> Urocanate + Ammonia (R01168, EC 4.3.1.3). Catalysed by histidine ammonia-lyase: Achl_0589.
2. Urocanate <=> 4-Imidazolone-5-propanoate. 4-Imidazolone-5-propanoate <=> Urocanate + H2O (R02914, EC 4.2.1.49). Catalysed by urocanate hydratase: Achl_0588.
3. 4-Imidazolone-5-propanoate <=> N-Formimino-L-glutamate. 4-Imidazolone-5-propanoate + H2O <=> N-Formimino-L-glutamate (R02288, EC 3.5.2.7). Catalysed by imidazolonepropionase: Achl_1356.
4. N-Formimino-L-glutamate <=> N-Formyl-L-glutamate. Reaction R02286. No gene is listed for this step.
5. N-Formyl-L-glutamate <=> L-Glutamate. Reaction R00525. No gene is listed for this step.
* Alternative to steps 4-5: N-Formimino-L-glutamate <=> L-Glutamate. N-Formimino-L-glutamate + H2O <=> L-Glutamate + Formamide (R02285, EC 3.5.3.8). Catalysed by formiminoglutamase: Achl_0599.

Reaction sequence 27
1. alpha-D-Glucose <=> alpha-D-Glucose 6-phosphate. Reaction R01786 (Achl_1549, Achl_3392), as in step 1 of reaction sequence 5. Alternatively: Reaction R02189 (Achl_1587, Achl_3604), as in step 1 of reaction sequence 5.
2. alpha-D-Glucose 6-phosphate <=> D-Glucose 1-phosphate. D-Glucose 1-phosphate <=> alpha-D-Glucose 6-phosphate (R00959, EC 5.4.2.2). Catalysed by phosphoglucomutase: Achl_0267.
3. D-Glucose 1-phosphate <=> UDP-glucose. UTP + D-Glucose 1-phosphate <=> Diphosphate + UDP-glucose (R00289, EC 2.7.7.9). Catalysed by UTP--glucose-1-phosphate uridylyltransferase: Achl_2571, Achl_2907, Achl_2953.

Reaction sequence 28
1. Choline <=> Betaine aldehyde. Choline + Oxygen <=> Betaine aldehyde + Hydrogen peroxide (R01022, EC 1.1.3.17). Catalysed by choline oxidase: Achl_3494, Achl_3687.
2. Betaine aldehyde <=> Betaine. Betaine aldehyde + NAD+ + H2O <=> Betaine + NADH + 2 H+ (R02565, EC 1.2.1.8). Catalysed by betaine-aldehyde dehydrogenase: Achl_2799, Achl_3495, Achl_3686. Alternatively: Betaine aldehyde + NADP+ + H2O <=> Betaine + NADPH + 2 H+ (R02566, EC 1.2.1.8). Catalysed by betaine-aldehyde dehydrogenase: Achl_2799, Achl_3495, Achl_3686. Alternatively: Betaine aldehyde + Oxygen + H2O <=> Betaine + Hydrogen peroxide (R08211, EC 1.1.3.17). Catalysed by choline oxidase: Achl_3494, Achl_3687.

Reaction sequence 29
1. Glycine + Lipoylprotein <=> [Protein]-S8-aminomethyldihydrolipoyllysine + CO2 (R03425, EC 1.4.4.2). Catalysed by glycine cleavage system P protein (glycine dehydrogenase): Achl_0538, Achl_0881.
2. [Protein]-S8-aminomethyldihydrolipoyllysine + Tetrahydrofolate <=> Dihydrolipoylprotein + 5,10-Methylenetetrahydrofolate + Ammonia (R04125, EC 2.1.2.10). Catalysed by glycine cleavage system T protein (aminomethyltransferase): Achl_0537, Achl_0882.
3. Dihydrolipoylprotein <=> Lipoylprotein. Dihydrolipoylprotein + NAD+ <=> Lipoylprotein + NADH + H+ (R03815, EC 1.8.1.4). Catalysed by dihydrolipoyl dehydrogenase: Achl_1606.
4. From the substrate of step 2: Glycine + Tetrahydrofolate <=> Ammonia + 5,10-Methylenetetrahydrofolate. Glycine + Tetrahydrofolate + NAD+ <=> 5,10-Methylenetetrahydrofolate + Ammonia + CO2 + NADH + H+ (R01221, EC 1.4.1.27). Catalysed by glycine cleavage system P protein (glycine dehydrogenase): Achl_0538, Achl_0881; dihydrolipoyl dehydrogenase: Achl_1606; glycine cleavage system T protein (aminomethyltransferase): Achl_0537, Achl_0882; glycine cleavage system H protein: Achl_0536, Achl_1541.

Reaction sequence 30
1. D-Galactose <=> alpha-D-Galactose (R10619, EC 5.1.3.3). Catalysed by aldose 1-epimerase: Achl_1235, Achl_2182.
2. alpha-D-Galactose <=> alpha-D-Galactose 1-phosphate. ATP + alpha-D-Galactose <=> ADP + alpha-D-Galactose 1-phosphate (R01092, EC 2.7.1.6). Catalysed by galactokinase: Achl_1233.
3. alpha-D-Galactose 1-phosphate + UDP-glucose <=> UDP-alpha-D-galactose + D-Glucose 1-phosphate. UDP-glucose + alpha-D-Galactose 1-phosphate <=> D-Glucose 1-phosphate + UDP-alpha-D-galactose (R00955, EC 2.7.7.12). Catalysed by UDPglucose--hexose-1-phosphate uridylyltransferase: Achl_1234.
4. UDP-alpha-D-galactose <=> UDP-glucose. UDP-glucose <=> UDP-alpha-D-galactose (R00291, EC 5.1.3.2). Catalysed by UDP-glucose 4-epimerase: Achl_0564, Achl_2530, Achl_2911.

Reaction sequence 31
1. 3-Methyl-2-oxobutanoic acid + Acetyl-CoA <=> alpha-Isopropylmalate. alpha-Isopropylmalate + CoA <=> Acetyl-CoA + 3-Methyl-2-oxobutanoic acid + H2O (R01213, EC 2.3.3.13). Catalysed by 2-isopropylmalate synthase: Achl_1963.
2. alpha-Isopropylmalate => (2R,3S)-3-Isopropylmalate. alpha-Isopropylmalate <=> 2-Isopropylmaleate + H2O (R03968, EC 4.2.1.33). Catalysed by 3-isopropylmalate/(R)-2-methylmalate dehydratase large subunit: Achl_2256; 3-isopropylmalate/(R)-2-methylmalate dehydratase small subunit: Achl_2255. Then: (2R,3S)-3-Isopropylmalate <=> 2-Isopropylmaleate + H2O (R04001, EC 4.2.1.33). Catalysed by 3-isopropylmalate/(R)-2-methylmalate dehydratase large subunit: Achl_2256; 3-isopropylmalate/(R)-2-methylmalate dehydratase small subunit: Achl_2255.
3. (2R,3S)-3-Isopropylmalate <=> 4-Methyl-2-oxopentanoate. (2R,3S)-3-Isopropylmalate + NAD+ <=> (2S)-2-Isopropyl-3-oxosuccinate + NADH + H+ (R04426, EC 1.1.1.85). Catalysed by 3-isopropylmalate dehydrogenase: Achl_2268. Then: 4-Methyl-2-oxopentanoate + CO2 <=> (2S)-2-Isopropyl-3-oxosuccinate (R01652). Non-enzymatic.

Reaction sequence 32
1. D-Glucose 1-phosphate <=> dTDP-glucose. dTTP + D-Glucose 1-phosphate <=> Diphosphate + dTDP-glucose (R02328, EC 2.7.7.24). Catalysed by glucose-1-phosphate thymidylyltransferase: Achl_2410.
2. dTDP-glucose <=> dTDP-4-oxo-6-deoxy-D-glucose. dTDP-glucose <=> dTDP-4-oxo-6-deoxy-D-glucose + H2O (R06513, EC 4.2.1.46). Catalysed by dTDP-glucose 4,6-dehydratase: Achl_2411.
3. dTDP-4-oxo-6-deoxy-D-glucose <=> dTDP-4-dehydro-beta-L-rhamnose (R06514, EC 5.1.3.13). Catalysed by dTDP-4-dehydrorhamnose 3,5-epimerase/reductase: Achl_2412.
4. dTDP-4-dehydro-beta-L-rhamnose <=> dTDP-L-rhamnose. dTDP-L-rhamnose + NADP+ <=> dTDP-4-dehydro-beta-L-rhamnose + NADPH + H+ (R02777, EC 1.1.1.133). Catalysed by dTDP-4-dehydrorhamnose 3,5-epimerase/reductase: Achl_2412.

Reaction sequence 33
1. Octanoyl-[acp] <=> [Lipoyl-carrier protein E2]-N6-octanoyl-L-lysine. Octanoyl-[acp] + Lipoyl-carrier protein E2 <=> [Lipoyl-carrier protein E2]-N6-octanoyl-L-lysine + Acyl-carrier protein (R12427, EC 2.3.1.181). Catalysed by lipoyl(octanoyl) transferase: Achl_1599.
2. [Lipoyl-carrier protein E2]-N6-octanoyl-L-lysine <=> Enzyme N6-(dihydrolipoyl)lysine. [Lipoyl-carrier protein E2]-N6-octanoyl-L-lysine + [Fe-S] cluster scaffold protein carrying a [4Fe-4S]2+ cluster + 2 S-Adenosyl-L-methionine + 2 Reduced [2Fe-2S] ferredoxin + 8 H+ <=> Enzyme N6-(dihydrolipoyl)lysine + [Fe-S] cluster scaffold protein + 2 Hydrogen sulfide + 4 Fe2+ + 2 L-Methionine + 2 5'-Deoxyadenosine + 2 Oxidized [2Fe-2S] ferredoxin (R12423, EC 2.8.1.8). Catalysed by lipoyl synthase: Achl_0533, Achl_1598.
3. From the substrate of step 1: Octanoyl-[acp] <=> [Glycine cleavage system H]-N6-octanoyl-L-lysine. Octanoyl-[acp] + Glycine cleavage system H <=> [Glycine cleavage system H]-N6-octanoyl-L-lysine + Acyl-carrier protein (R12428, EC 2.3.1.181). Catalysed by lipoyl(octanoyl) transferase: Achl_1599.
4. [Glycine cleavage system H]-N6-octanoyl-L-lysine <=> Dihydrolipoylprotein. [Glycine cleavage system H]-N6-octanoyl-L-lysine + [Fe-S] cluster scaffold protein carrying a [4Fe-4S]2+ cluster + 2 S-Adenosyl-L-methionine + 2 Reduced [2Fe-2S] ferredoxin + 8 H+ <=> Dihydrolipoylprotein + [Fe-S] cluster scaffold protein + 2 Hydrogen sulfide + 4 Fe2+ + 2 L-Methionine + 2 5'-Deoxyadenosine + 2 Oxidized [2Fe-2S] ferredoxin (R12424, EC 2.8.1.8). Catalysed by lipoyl synthase: Achl_0533, Achl_1598.

Reaction sequence 34
1. 3-Phospho-D-glycerate <=> 3-Phosphonooxypyruvate. 3-Phospho-D-glycerate + NAD+ <=> 3-Phosphonooxypyruvate + NADH + H+ (R01513, EC 1.1.1.95). Catalysed by D-3-phosphoglycerate dehydrogenase / 2-oxoglutarate reductase: Achl_0132, Achl_2276.
2. 3-Phosphonooxypyruvate <=> O-Phospho-L-serine. O-Phospho-L-serine + 2-Oxoglutarate <=> 3-Phosphonooxypyruvate + L-Glutamate (R04173, EC 2.6.1.52). Catalysed by phosphoserine aminotransferase: Achl_0910.
3. O-Phospho-L-serine <=> L-Serine. O-Phospho-L-serine + H2O <=> L-Serine + Orthophosphate (R00582, EC 3.1.3.3). Catalysed by phosphoserine phosphatase: Achl_1874.

Reaction sequence 35
1. L-Glutamate <=> L-Glutamyl 5-phosphate. ATP + L-Glutamate <=> ADP + L-Glutamyl 5-phosphate (R00239, EC 2.7.2.11). Catalysed by glutamate 5-kinase: Achl_2142.
2. L-Glutamyl 5-phosphate <=> L-Glutamate 5-semialdehyde. L-Glutamate 5-semialdehyde + Orthophosphate + NADP+ <=> L-Glutamyl 5-phosphate + NADPH + H+ (R03313, EC 1.2.1.41). Catalysed by glutamate-5-semialdehyde dehydrogenase: Achl_2141.
3. L-Glutamate 5-semialdehyde <=> (S)-1-Pyrroline-5-carboxylate. L-Glutamate 5-semialdehyde <=> (S)-1-Pyrroline-5-carboxylate + H2O (R03314). Non-enzymatic.
4. (S)-1-Pyrroline-5-carboxylate <=> L-Proline. L-Proline + NADP+ <=> (S)-1-Pyrroline-5-carboxylate + NADPH + H+ (R01251, EC 1.5.1.2). Catalysed by pyrroline-5-carboxylate reductase: Achl_3146.

Reaction sequence 36
1. Carbamoyl phosphate + L-Ornithine <=> L-Citrulline. Carbamoyl phosphate + L-Ornithine <=> Orthophosphate + L-Citrulline (R01398, EC 2.1.3.3). Catalysed by ornithine carbamoyltransferase: Achl_1501.
2. L-Citrulline + L-Aspartate <=> N-(L-Arginino)succinate. ATP + L-Citrulline + L-Aspartate <=> AMP + Diphosphate + N-(L-Arginino)succinate (R01954, EC 6.3.4.5). Catalysed by argininosuccinate synthase: Achl_1503.
3. N-(L-Arginino)succinate <=> L-Arginine + Fumarate. N-(L-Arginino)succinate <=> Fumarate + L-Arginine (R01086, EC 4.3.2.1). Catalysed by argininosuccinate lyase: Achl_1504.

Reaction sequence 37
1. D-Fructose 6-phosphate <=> D-Mannose 6-phosphate. D-Mannose 6-phosphate <=> D-Fructose 6-phosphate (R00772, EC 5.3.1.8). Catalysed by mannose-6-phosphate isomerase: Achl_1257.
2. D-Mannose 6-phosphate <=> D-Mannose 1-phosphate (R01818, EC 5.4.2.8). Catalysed by phosphomannomutase: Achl_0818, Achl_1307.
3. D-Mannose 1-phosphate <=> GDP-mannose. GTP + D-Mannose 1-phosphate <=> Diphosphate + GDP-mannose (R00885, EC 2.7.7.13). Catalysed by mannose-1-phosphate guanylyltransferase: Achl_1205.

Reaction sequence 38
1. L-Serine <=> O-Acetyl-L-serine. L-Serine + Acetyl-CoA <=> O-Acetyl-L-serine + CoA (R00586, EC 2.3.1.30). Catalysed by serine O-acetyltransferase: Achl_2196.
2. O-Acetyl-L-serine + Hydrogen sulfide <=> L-Cysteine. O-Acetyl-L-serine + Hydrogen sulfide <=> L-Cysteine + Acetate (R00897, EC 2.5.1.47). Catalysed by cysteine synthase: Achl_2371.

Reaction sequence 39
1. Acetyl-CoA <=> Acetyl phosphate. Acetyl-CoA + Orthophosphate <=> CoA + Acetyl phosphate (R00230, EC 2.3.1.8). Catalysed by phosphate acetyltransferase: Achl_3046.
2. Acetyl phosphate <=> Acetate. ATP + Acetate <=> ADP + Acetyl phosphate (R00315, EC 2.7.2.1). Catalysed by acetate kinase: Achl_3044.

Reaction sequence 40
1. Starch <=> D-Glucose 1-phosphate. Starch + Orthophosphate <=> Amylose + D-Glucose 1-phosphate (R02111, EC 2.4.1.1). Catalysed by glycogen phosphorylase: Achl_0860; 4-alpha-glucanotransferase: Achl_0478; glycogen debranching enzyme: Achl_0857.
2. D-Glucose 1-phosphate <=> D-Glucose 6-phosphate (R08639, EC 5.4.2.2). Catalysed by phosphoglucomutase: Achl_0267.

Reaction sequence 41
1. L-Proline <=> (S)-1-Pyrroline-5-carboxylate. L-Proline + Quinone <=> (S)-1-Pyrroline-5-carboxylate + Hydroquinone (R01253, EC 1.5.5.2). Catalysed by RHH-type transcriptional regulator, proline utilization regulon repressor / proline dehydrogenase / delta 1-pyrroline-5-carboxylate dehydrogenase: Achl_3673.
2. (S)-1-Pyrroline-5-carboxylate <=> L-Glutamate 5-semialdehyde. L-Glutamate 5-semialdehyde <=> (S)-1-Pyrroline-5-carboxylate + H2O (R03314). Non-enzymatic.
3. L-Glutamate 5-semialdehyde <=> L-Glutamate. L-Glutamate 5-semialdehyde + NADP+ + H2O <=> L-Glutamate + NADPH + H+ (R13148, EC 1.2.1.88). Catalysed by RHH-type transcriptional regulator, proline utilization regulon repressor / proline dehydrogenase / delta 1-pyrroline-5-carboxylate dehydrogenase: Achl_3673.

Reaction sequence 42 (genes listed for only part of it)
1. Palmitoyl-CoA <=> trans-Hexadec-2-enoyl-CoA. Palmitoyl-CoA + FAD <=> trans-Hexadec-2-enoyl-CoA + FADH2 (R01279, EC 1.3.3.6). Catalysed by acyl-CoA oxidase: Achl_1889.
2. trans-Hexadec-2-enoyl-CoA <=> (S)-3-Hydroxyhexadecanoyl-CoA. (S)-3-Hydroxyhexadecanoyl-CoA <=> trans-Hexadec-2-enoyl-CoA + H2O (R04738, EC 4.2.1.17). Catalysed by enoyl-CoA hydratase: Achl_0633.
3. (S)-3-Hydroxyhexadecanoyl-CoA <=> 3-Oxopalmitoyl-CoA. Reaction R04737. No gene is listed for this step.
4. 3-Oxopalmitoyl-CoA <=> Tetradecanoyl-CoA + Acetyl-CoA. Tetradecanoyl-CoA + Acetyl-CoA <=> CoA + 3-Oxopalmitoyl-CoA (R03991, EC 2.3.1.16). Catalysed by acetyl-CoA acyltransferase: Achl_1648.
5. Tetradecanoyl-CoA <=> trans-Tetradec-2-enoyl-CoA. Tetradecanoyl-CoA + FAD <=> trans-Tetradec-2-enoyl-CoA + FADH2 (R03990, EC 1.3.3.6). Catalysed by acyl-CoA oxidase: Achl_1889.
6. trans-Tetradec-2-enoyl-CoA <=> (S)-3-Hydroxytetradecanoyl-CoA. (S)-3-Hydroxytetradecanoyl-CoA <=> trans-Tetradec-2-enoyl-CoA + H2O (R04740, EC 4.2.1.17). Catalysed by enoyl-CoA hydratase: Achl_0633.
7. (S)-3-Hydroxytetradecanoyl-CoA <=> 3-Oxotetradecanoyl-CoA. Reaction R04739. No gene is listed for this step.
8. 3-Oxotetradecanoyl-CoA <=> Lauroyl-CoA + Acetyl-CoA. Lauroyl-CoA + Acetyl-CoA <=> CoA + 3-Oxotetradecanoyl-CoA (R03858, EC 2.3.1.16). Catalysed by acetyl-CoA acyltransferase: Achl_1648.
9. Lauroyl-CoA <=> 2-trans-Dodecenoyl-CoA. Lauroyl-CoA + FAD <=> 2-trans-Dodecenoyl-CoA + FADH2 (R03857, EC 1.3.3.6). Catalysed by acyl-CoA oxidase: Achl_1889.
10. 2-trans-Dodecenoyl-CoA <=> (S)-3-Hydroxydodecanoyl-CoA. (S)-3-Hydroxydodecanoyl-CoA <=> 2-trans-Dodecenoyl-CoA + H2O (R04170, EC 4.2.1.17). Catalysed by enoyl-CoA hydratase: Achl_0633.
11. (S)-3-Hydroxydodecanoyl-CoA <=> 3-Oxododecanoyl-CoA. Reaction R04741. No gene is listed for this step.
12. 3-Oxododecanoyl-CoA <=> Decanoyl-CoA + Acetyl-CoA. Decanoyl-CoA + Acetyl-CoA <=> CoA + 3-Oxododecanoyl-CoA (R04742, EC 2.3.1.16). Catalysed by acetyl-CoA acyltransferase: Achl_1648.
13. Decanoyl-CoA <=> trans-Dec-2-enoyl-CoA. Decanoyl-CoA + FAD <=> trans-Dec-2-enoyl-CoA + FADH2 (R04754, EC 1.3.3.6). Catalysed by acyl-CoA oxidase: Achl_1889.
14. trans-Dec-2-enoyl-CoA <=> (S)-Hydroxydecanoyl-CoA. (S)-Hydroxydecanoyl-CoA <=> trans-Dec-2-enoyl-CoA + H2O (R04744, EC 4.2.1.17). Catalysed by enoyl-CoA hydratase: Achl_0633.
15. (S)-Hydroxydecanoyl-CoA <=> 3-Oxodecanoyl-CoA. Reaction R04743. No gene is listed for this step.
16. 3-Oxodecanoyl-CoA <=> Octanoyl-CoA + Acetyl-CoA. Octanoyl-CoA + Acetyl-CoA <=> CoA + 3-Oxodecanoyl-CoA (R03778, EC 2.3.1.16). Catalysed by acetyl-CoA acyltransferase: Achl_1648.
17. Octanoyl-CoA <=> trans-Oct-2-enoyl-CoA. Octanoyl-CoA + FAD <=> trans-Oct-2-enoyl-CoA + FADH2 (R03777, EC 1.3.3.6). Catalysed by acyl-CoA oxidase: Achl_1889.
18. trans-Oct-2-enoyl-CoA <=> (S)-3-Hydroxyoctanoyl-CoA. (S)-3-Hydroxyoctanoyl-CoA <=> trans-Oct-2-enoyl-CoA + H2O (R04746, EC 4.2.1.17). Catalysed by enoyl-CoA hydratase: Achl_0633.

This pathway is Metabolic pathways - Pseudarthrobacter chlorophenolicus.
KEGG pathway ach01100
